A KEGG organism pathway
Organism: Campylobacter coli FB1 (Prokaryotes > Bacteria > Campylobacterota > Campylobacter)
Genes are placed on KEGG's reference pathway by orthology. The organism may not use every step.

Genes:
mutS2 (VC76_05125): Endonuclease MutS2 [K07456]
uvrD (VC76_03760): DNA helicase II [K03657; EC 5.6.2.4]
pcrA (VC76_05415): ATP-dependent DNA helicase PcrA [K03657; EC 5.6.2.4]
xseA (VC76_01730): Exodeoxyribonuclease 7 large subunit [K03601; EC 3.1.11.6]
VC76_05165: exodeoxyribonuclease VII small subunit [K03602; EC 3.1.11.6]
recJ (VC76_00140): Single-stranded-DNA-specific exonuclease RecJ [K07462; EC 3.1.-.-]
ssb (VC76_05250): Single-stranded DNA-binding protein [K03111]
ssb (VC76_09090): Single-stranded DNA-binding protein [K03111]
ssb (VC76_09485): Single-stranded DNA-binding protein [K03111]
dnaE (VC76_03525): DNA polymerase III subunit alpha [K02337; EC 2.7.7.7]
dnaN (VC76_00010): DNA polymerase III subunit beta [K02338; EC 2.7.7.7]
dnaX (VC76_05700): DNA polymerase III subunit tau [K02343; EC 2.7.7.7]
VC76_03165: DNA polymerase III subunit delta [K02340; EC 2.7.7.7]
VC76_06360: DNA polymerase III subunit delta' [K02341; EC 2.7.7.7]
polC (VC76_02365): DNA polymerase III PolC-type [K02342; EC 2.7.7.7]
ligA_1 (VC76_06350): DNA ligase [K01972; EC 6.5.1.2]

Name of this pathway: Mismatch repair - Campylobacter coli FB1
KEGG pathway ccof03430
Class: Genetic Information Processing > Replication and repair

DNA mismatch repair (MMR) is a highly conserved biological pathway that plays a key role in maintaining genomic stability. MMR corrects DNA mismatches generated during DNA replication, thereby preventing mutations from becoming permanent in dividing cells. MMR also suppresses homologous recombination and was recently shown to play a role in DNA damage signaling. Defects in MMR are associated with genome-wide instability, predisposition to certain types of cancer including HNPCC, resistance to certain chemotherapeutic agents, and abnormalities in meiosis and sterility in mammalian systems. The Escherichia coli MMR pathway has been extensively studied and is well characterized. In E. coli, the mismatch-activated MutS-MutL-ATP complex licenses MutH to incise the nearest unmethylated GATC sequence. UvrD and an exonuclease generate a gap. This gap is filled by pol III and DNA ligase. The GATC sites are then methylated by Dam. Several human MMR proteins have been identified based on their homology to E. coli MMR proteins. These include human homologs of MutS and MutL. Although E. coli MutS and MutL proteins are homodimers, human MutS and MutL homologs are heterodimers. The role of hemimethylated dGATC sites as a signal for strand discrimination is not conserved from E. coli to human. Human MMR is presumed to be nick-directed in vivo, and is thought to discriminate daughter and template strands using a strand-specific nick.
